Serotonin and melatonin biosynthesis in Homo sapiens
Subsystem of Generic genome-scale metabolic model of Homo sapiens (QuantitativeBiology/ai-hackathon-humangem), a genome-scale metabolic model of Homo sapiens. It holds 20 reactions and 41 genes.

1. L-tryptophan,tetrahydrobiopterin:oxygen oxidoreductase(5-hydroxylating), EC 1.14.16.4
   O2 + tetrahydrobiopterin + tryptophan => 4alpha-hydroxytetrahydrobiopterin + 5-hydroxy-L-tryptophan  (cytosol)
   Genes: TPH1 or TPH2

2. 5-Hydroxy-L-tryptophan decarboxy-lyase, EC 4.1.1.28
   5-hydroxy-L-tryptophan + H+ => CO2 + serotonin  (cytosol)
   Genes: DDC
   Evidence: PMID 11513473

3. acetyl-CoA:aralkylamine N-acetyltransferase, EC 2.3.1.87
   acetyl-CoA + serotonin => CoA + H+ + N-acetyl-serotonin  (cytosol)
   Genes: AANAT

4. S-adenosyl-L-homocysteine:N-acetylserotonin O-methyltransferase, EC 2.1.1.4
   N-acetyl-serotonin + SAM => H+ + melatonin + SAH  (cytosol)
   Genes: ASMT

5. melatonin,NADPH-hemoprotein reductase:oxygen oxidoreductase, EC 1.14.14.1
   6-hydroxymelatonin + H+ <=> hydroxide + melatonin  (cytosol)
   Genes: CYP1B1 or CYP1A1 or CYP1A2
   Evidence: PMID 12044950

6. hydroxide to melatonin radical conversion
   hydroxide + melatonin <=> melatonin radical  (cytosol)
   Evidence: PMID 12044950

7. cyclic-3-hydroxymelatonin hydrolysis
   cyclic-3-hydroxymelatonin + H2O <=> hydroxide + melatonin radical  (cytosol)
   Evidence: PMID 12044950

8. melatonin:oxygen 2,3-dioxygenase (indole-decyclizing), EC 1.13.11.52
   melatonin + O2 => formyl-N-acetyl-5-methoxykynurenamine  (cytosol)
   Genes: IDO1 or IDO2
   Evidence: PMID 12044950, 12044950

9. formyl-N-acetyl-5-methoxykynurenamine decarboxylation
   2 formyl-N-acetyl-5-methoxykynurenamine + H2O2 => CO2 + formate + H+ + 2 N-acetyl-5-methoxykynuramine  (cytosol)
   Evidence: PMID 12044950

10. Pictet-Spengler condensation of serotonin with formaldehyde
   formaldehyde + serotonin => 6-hydroxy-1,2,3,4-tetrahydro-beta-carboline + H2O  (cytosol)
   Evidence: PMID 8891913

11. S-Adenosyl-L-methionine:amine N-methyltransferase, EC 2.1.1.49
   SAM + serotonin => H+ + N-methylserotonin + SAH  (cytosol)
   Genes: INMT

12. S-Adenosyl-L-methionine:amine N-methyltransferase, EC 2.1.1.49
   N-methylserotonin + SAM <=> bufotenine + 2 H+ + SAH  (cytosol)
   Genes: INMT

13. 5-hydroxytryptamine:oxygen 2,3-dioxygenase (indole-decyclizing), EC 1.13.11.52
   O2 + serotonin => formyl-5-hydroxykynurenamine  (cytosol)
   Genes: IDO1 or IDO2

14. 5-Hydroxytryptamine:oxygen oxidoreductase(deaminating)(flavin-containing), EC 1.4.3.4
   H2O + O2 + serotonin => 5-hydroxyindoleacetaldehyde + H+ + H2O2 + NH3  (cytosol)
   Genes: MAOB or MAOA

15. 5-Hydroxyindoleacetaldehyde:NAD+ oxidoreductase, EC 1.2.1.3
   5-hydroxyindoleacetaldehyde + H2O + NAD+ => 5-hydroxyindoleacetate + 2 H+ + NADH  (cytosol)
   Genes: ALDH3A2 or ALDH2 or ALDH1B1 or ALDH9A1 or ALDH7A1
   Evidence: PMID 8155713, 8605195

16. S-Adenosyl-L-methionine:N-acetylserotonin O-methyltransferase, EC 2.1.1.4
   5-hydroxyindoleacetate + SAM => 5-methoxyindoleacetate + H+ + SAH  (cytosol)
   Genes: ASMT

17. 5-hydroxyindoleacetaldehyde:oxygen oxidoreductase, EC 1.2.3.1
   5-hydroxyindoleacetaldehyde + H2O + O2 => 5-hydroxyindoleacetate + H+ + H2O2  (cytosol)
   Genes: AOX1
   Evidence: PMID 11569919, 16143537

18. alcohol dehydrogenase (5-hydroxyindoleacetaldehyde), EC 1.1.1.1
   5-hydroxyindoleacetaldehyde + H+ + NADPH <=> 5-hydroxytryptophol + NADP+  (cytosol)
   Genes: ADHFE1 or ADH6 or ADH1A or ADH7 or ADH1B or ADH5 or ADH4 or ADH1C
   Evidence: PMID 10336614, 10336614, 10336614

19. catechol O-methyltransferase (5-hydroxytryptophol), EC 2.1.1.6
   5-hydroxytryptophol + SAM => 5-methoxytryptophol + H+ + SAH  (cytosol)
   Genes: COMT or LRRC51
   Evidence: PMID 7743212, 11821057

20. 6-hydroxymelatonin-sulfate to 6-hydroxymelatonin conversion, EC 2.8.2.-
   6-hydroxymelatonin-sulfate + H+ <=> 6-hydroxymelatonin + sulfite  (cytosol)
   Genes: NDST1 or CHST10 or SULT4A1 or CHST5 or NDST4 or CHST7 or HS2ST1 or CHST9 or SULT1B1 or GAL3ST4 or SULT1C2 or SULT1A3